One subsystem of Published model iYO844, a genome-scale metabolic model of an organism that the file does not name: 1 reaction and 1 gene.
The model file names no subsystems; reactions are grouped by the subsystem or pathway that their identifiers have in BiGG, VMH, KEGG or MetaCyc, so a group may be only a fragment of its pathway.

1. methylmalonate-semialdehyde dehydrogenase (malonic semialdehyde), EC 1.2.1, 1.2.1.18, 1.2.1.27
   coa + msa + nad → accoa + co2 + nadh  (cytoplasm)
   Genes: BG11117

Subsystem: Inositol Metabolism